tRNA processing in an organism or community that the file does not name
Subsystem of Mergem of draft translated to metanetx (mergem v1.1.0) (natJimenez/eukaryo_methods), a genome-scale metabolic model of an organism or community that the file does not name. It holds 6 reactions and 17 genes.
The model file names no subsystems; reactions are grouped by the subsystem or pathway that their identifiers have in BiGG, VMH, KEGG or MetaCyc, so a group may be only a fragment of its pathway.

1. RNase BN ribonuclease
   a tRNA precursor with a 5' extension and a long 3' trailer + H2O -> a tRNA precursor with a 5' extension + a ribonucleoside 5'-monophosphate  (cytosol)
   Genes: gp_EGW__ONE____THREE____SEVEN____FOUR____ZERO______FOUR____SIX______ONE__

2. ribonuclease P
   a tRNA precursor with a 5' extension + H2O -> an uncharged tRNA + a tRNA fragment  (cytosol)
   Genes: gp_EGW__ZERO____SEVEN____THREE____NINE____NINE______FOUR____SIX______ONE__ or gp_EGV__NINE____FIVE____FOUR____FIVE____THREE______FOUR____SIX______ONE__ or gp_EGW__ZERO____FOUR____ZERO____SIX____THREE______FOUR____SIX______ONE__ or gp_EGW__ZERO____ONE____FOUR____ONE____SIX______FOUR____SIX______ONE__ or gp_EGW__ONE____THREE____TWO____EIGHT____TWO______FOUR____SIX______ONE__ or gp_EGW__ONE____ZERO____FIVE____NINE____TWO______FOUR____SIX______ONE__ or gp_EGW__ONE____TWO____SEVEN____ZERO____NINE______FOUR____SIX______ONE__ or gp_EGW__ZERO____SIX____THREE____THREE____ZERO______FOUR____SIX______ONE__ or gp_EGW__ONE____FOUR____NINE____SIX____EIGHT______FOUR____SIX______ONE__ or gp_EGW__ONE____THREE____TWO____ZERO____TWO______FOUR____SIX______ONE__ or gp_EGW__ZERO____ZERO____SEVEN____FOUR____THREE______FOUR____SIX______ONE__ or gp_EGW__ZERO____FOUR____ZERO____ONE____THREE______FOUR____SIX______ONE__ or gp_EGW__ONE____TWO____FOUR____SIX____SEVEN______FOUR____SIX______ONE__ or gp_EGW__ZERO____SEVEN____NINE____ZERO____THREE______FOUR____SIX______ONE__ or gp_EGV__NINE____EIGHT____TWO____TWO____NINE______FOUR____SIX______ONE__

3. exoribonuclease II
   H2O + a tRNA precursor with a 5' extension and a long 3' trailer -> a tRNA precursor with a 5' extension and a short 3' extension + a nucleoside 5'-monophosphate  (cytosol)
   Genes: gp_EGW__ONE____THREE____SEVEN____FOUR____ZERO______FOUR____SIX______ONE__

4. ribonuclease P
   H2O + a tRNA precursor with a 5' extension and a short 3' extension -> a tRNA precursor with a short 3' extension + a tRNA fragment  (cytosol)
   Genes: gp_EGV__NINE____FIVE____FOUR____FIVE____THREE______FOUR____SIX______ONE__ or gp_EGW__ZERO____SEVEN____THREE____NINE____NINE______FOUR____SIX______ONE__ or gp_EGW__ZERO____FOUR____ZERO____SIX____THREE______FOUR____SIX______ONE__ or gp_EGW__ZERO____ONE____FOUR____ONE____SIX______FOUR____SIX______ONE__ or gp_EGW__ONE____THREE____TWO____EIGHT____TWO______FOUR____SIX______ONE__ or gp_EGW__ONE____ZERO____FIVE____NINE____TWO______FOUR____SIX______ONE__ or gp_EGW__ONE____TWO____SEVEN____ZERO____NINE______FOUR____SIX______ONE__ or gp_EGW__ZERO____SIX____THREE____THREE____ZERO______FOUR____SIX______ONE__ or gp_EGW__ONE____FOUR____NINE____SIX____EIGHT______FOUR____SIX______ONE__ or gp_EGW__ZERO____FOUR____ZERO____ONE____THREE______FOUR____SIX______ONE__ or gp_EGW__ZERO____ZERO____SEVEN____FOUR____THREE______FOUR____SIX______ONE__ or gp_EGW__ONE____THREE____TWO____ZERO____TWO______FOUR____SIX______ONE__ or gp_EGW__ONE____TWO____FOUR____SIX____SEVEN______FOUR____SIX______ONE__ or gp_EGW__ZERO____SEVEN____NINE____ZERO____THREE______FOUR____SIX______ONE__ or gp_EGV__NINE____EIGHT____TWO____TWO____NINE______FOUR____SIX______ONE__

5. phosphate-dependent exonuclease
   a tRNA precursor with a short 3' extension + phosphate -> an uncharged tRNA + a ribonucleoside diphosphate  (cytosol)
   Genes: gp_EGV__NINE____TWO____ZERO____TWO____SEVEN______FOUR____SIX______ONE__

6. phosphate-dependent exonuclease
   phosphate + a tRNA precursor with a 5' extension and a short 3' extension -> a tRNA precursor with a 5' extension + a ribonucleoside diphosphate  (cytosol)
   Genes: gp_EGV__NINE____TWO____ZERO____TWO____SEVEN______FOUR____SIX______ONE__

Genes: gp_EGV__NINE____FIVE____FOUR____FIVE____THREE______FOUR____SIX______ONE__, gp_EGW__ZERO____SEVEN____THREE____NINE____NINE______FOUR____SIX______ONE__, gp_EGW__ZERO____FOUR____ZERO____SIX____THREE______FOUR____SIX______ONE__, gp_EGW__ZERO____ONE____FOUR____ONE____SIX______FOUR____SIX______ONE__, gp_EGW__ONE____THREE____TWO____EIGHT____TWO______FOUR____SIX______ONE__, gp_EGW__ONE____ZERO____FIVE____NINE____TWO______FOUR____SIX______ONE__, gp_EGW__ONE____TWO____SEVEN____ZERO____NINE______FOUR____SIX______ONE__, gp_EGW__ZERO____SIX____THREE____THREE____ZERO______FOUR____SIX______ONE__, gp_EGW__ONE____FOUR____NINE____SIX____EIGHT______FOUR____SIX______ONE__, gp_EGW__ZERO____FOUR____ZERO____ONE____THREE______FOUR____SIX______ONE__, gp_EGW__ZERO____ZERO____SEVEN____FOUR____THREE______FOUR____SIX______ONE__, gp_EGW__ONE____THREE____TWO____ZERO____TWO______FOUR____SIX______ONE__, gp_EGW__ONE____TWO____FOUR____SIX____SEVEN______FOUR____SIX______ONE__, gp_EGW__ZERO____SEVEN____NINE____ZERO____THREE______FOUR____SIX______ONE__, gp_EGV__NINE____EIGHT____TWO____TWO____NINE______FOUR____SIX______ONE__, gp_EGW__ONE____THREE____SEVEN____FOUR____ZERO______FOUR____SIX______ONE__, gp_EGV__NINE____TWO____ZERO____TWO____SEVEN______FOUR____SIX______ONE__